A KEGG organism pathway
Organism: Spiroplasma ixodetis (Prokaryotes > Bacteria > Mycoplasmatota > Spiroplasma)
The steps and any description are KEGG's general ones. This genome's genes are matched to them by orthology.
Only part of this genome's gene assignments is listed here.

## Reactions
  D-Fructose 6-phosphate <=> D-Mannose 6-phosphate. D-Mannose 6-phosphate <=> D-Fructose 6-phosphate (R00772, EC 5.3.1.8). Catalysed by mannose-6-phosphate isomerase: SHM_14240.
  alpha-D-Glucose 6-phosphate => D-Glucose 1-phosphate. D-Glucose 1-phosphate <=> alpha-D-Glucose 6-phosphate (R00959, EC 5.4.2.2). Catalysed by phosphoglucomutase: manB (SHM_12310).
  alpha-D-Glucose 6-phosphate <=> D-Fructose 6-phosphate (R13199, EC 5.3.1.9). Catalysed by glucose-6-phosphate isomerase: pgi (SHM_22400).

The pathway described above: Biosynthesis of nucleotide sugars - Spiroplasma ixodetis
KEGG pathway sixo01250
Class: Pathway map
